# Aminobenzoate degradation - Gordonia sp. JH63
KEGG pathway goj00627
Organism: Gordonia sp. JH63 (Prokaryotes > Bacteria > Actinomycetota > Gordonia)
The steps and any description are KEGG's general ones. This genome's genes are matched to them by orthology.
Class: Metabolism > Xenobiotics biodegradation and metabolism

[Reactions]
Benzoyl phosphate => Benzoate. Benzoyl phosphate + H2O <=> Benzoate + Orthophosphate (R01421, EC 3.6.1.7). Catalysed by acylphosphatase: GR168_09830.
Crotonoyl-CoA => (S)-3-Hydroxybutanoyl-CoA. (S)-3-Hydroxybutanoyl-CoA <=> Crotonoyl-CoA + H2O (R03026, EC 4.2.1.17). Catalysed by enoyl-CoA hydratase: GR168_04195, GR168_15775, GR168_19770.
Thiobenzamide => Thiobenzamide S-oxide. Thiobenzamide + Oxygen + NADPH + H+ <=> Thiobenzamide S-oxide + NADP+ + H2O (R07836, EC 1.14.13.-). Catalysed by monooxygenase: GR168_12450.
Thiobenzamide S-oxide => Thiobenzamide S,S-dioxide. Thiobenzamide S-oxide + NADPH + H+ + Oxygen <=> Thiobenzamide S,S-dioxide + NADP+ + H2O (R07837, EC 1.14.13.-). Catalysed by monooxygenase: GR168_12450.
Benzamide => Benzoate. Benzamide + H2O <=> Benzoate + Ammonia (R05590, EC 3.5.1.4). Catalysed by amidase: GR168_03240, GR168_21575.
o-Methoxyphenol => Catechol. o-Methoxyphenol + [Reduced NADPH---hemoprotein reductase] + Oxygen <=> Catechol + [Oxidized NADPH---hemoprotein reductase] + Formaldehyde + H2O (R12301, EC 1.14.14.-). Catalysed by aromatic O-demethylase, cytochrome P450 subunit: GR168_00370, GR168_20035; aromatic O-demethylase, reductase subunit: GR168_00365.
